halo_metacyc_kegg (Halo-GEM): superpathway of nicotine biosynthesis
Organism: an organism that the file does not name
3 reactions and 3 genes.

reaction | equation | compartment | EC | gene rule | PMID
L-aspartate oxidase | L-aspartate + oxygen → hydrogen peroxide + 2-iminosuccinate + H+ | system | 1.4.3.16 | TD01GL001260 | -
quinolinate synthase | glycerone phosphate + 2-iminosuccinate → phosphate + quinolinate + 2 H2O | system | 2.5.1.72 | TD01GL003092 | -
quinolinate phosphoribosyltransferase (decarboxylating);nicotinate-nucleotide pyrophosphorylase;quinolinate phosphoribosyl transferase (decarboxylating) | 2 H+ + 5-phospho-alpha-D-ribose 1-diphosphate + quinolinate → CO2 + beta-nicotinate D-ribonucleotide + diphosphate | system | 2.4.2.19 | TD01GL003065 | -

Genes: TD01GL003065, TD01GL003092, TD01GL001260